Glycolysis / Gluconeogenesis in an organism or community that the file does not name
Subsystem of TBhypo2152_SEED_model (joshamilton/Hamilton_acI_2017), a genome-scale metabolic model of an organism or community that the file does not name. It holds 7 reactions and 10 genes.
The model file names no subsystems; reactions are grouped by the subsystem or pathway that their identifiers have in BiGG, VMH, KEGG or MetaCyc, so a group may be only a fragment of its pathway.

reaction | equation | compartment | EC | gene rule | PMID
rxn00499_c0: (S)-Lactate:NAD+ oxidoreductase | L-Lactate + NAD <-> H+ + Pyruvate + NADH | cytosol_0 | 1.1.1.27 | TBhypo2152_CDS_1026 | -
rxn00011_c0: pyruvate:thiamin diphosphate acetaldehydetransferase | H+ + Pyruvate + TPP -> 2-Hydroxyethyl-ThPP + CO2 | cytosol_0 | 2.2.1.6 | (TBhypo2152_CDS_1466 and TBhypo2152_CDS_1406) or TBhypo2152_CDS_1013 | -
rxn02342_c0: 2-(alpha-Hydroxyethyl)thiamine diphosphate:lipoamide | Lipoamide + 2-Hydroxyethyl-ThPP <-> S-Acetyldihydrolipoamide + TPP | cytosol_0 | 1.2.4.1 | TBhypo2152_CDS_1013 | -
rxn00148_c0: ATP:pyruvate O2-phosphotransferase | ATP + Pyruvate <-> Phosphoenolpyruvate + ADP | cytosol_0 | 2.7.1.40 | TBhypo2152_CDS_607 or TBhypo2152_CDS_1570 | -
rxn00543_c0: Ethanol:NAD+ oxidoreductase | Ethanol + NAD <-> H+ + NADH + Acetaldehyde | cytosol_0 | 1.1.1.1 | TBhypo2152_CDS_1068 | -
rxn00506_c0: Acetaldehyde:NAD+ oxidoreductase | H2O + NAD + Acetaldehyde -> 2 H+ + NADH + Acetate | cytosol_0 | 1.2.1.3 | TBhypo2152_CDS_1703 | -
rxn00175_c0: Acetate:CoA ligase (AMP-forming) | H+ + ATP + Acetate + CoA <-> AMP + PPi + Acetyl-CoA | cytosol_0 | 6.2.1.1 | TBhypo2152_CDS_1231 or TBhypo2152_CDS_1738 | -

Genes: TBhypo2152_CDS_1703, TBhypo2152_CDS_1026, TBhypo2152_CDS_1466, TBhypo2152_CDS_1406, TBhypo2152_CDS_1013, TBhypo2152_CDS_1231, TBhypo2152_CDS_1738, TBhypo2152_CDS_1068, TBhypo2152_CDS_607, TBhypo2152_CDS_1570